adenosylcobalamin biosynthesis II (aerobic) in an organism or community that the file does not name
Subsystem of 4_Group3_ENRICHMENT (AuReMe/MeneVal), a genome-scale metabolic model of an organism or community that the file does not name. It holds 14 reactions and 23 genes.
The model file names no subsystems; reactions are grouped by the subsystem or pathway that their identifiers have in BiGG, VMH, KEGG or MetaCyc, so a group may be only a fragment of its pathway.

1. S-Adenosyl-L-methionine:precorrin-3B C17-methyltransferase
   precorrin-3B + S-adenosyl-L-methionine → precorrin-4 + S-adenosyl-L-homocysteine + 2 H+  (cytosol)
   Genes: c3301

2. Precorrin 8X 11,12-methylmutase
   H+ + precorrin-8x ⇌ hydrogenobyrinate  (cytosol)
   Genes: c4053

3. CobB protein
   2 ATP + 2 H2O + 2 L-glutamine + hydrogenobyrinate → 2 L-glutamate + 2 H+ + hydrogenobyrinate a,c-diamide + 2 ADP + 2 phosphate  (cytosol)
   Genes: c1395

4. Glutamyl-tRNA synthetase
   ATP + a tRNAglu + L-glutamate → an L-glutamyl-[tRNAGlu] + diphosphate + AMP  (cytosol)
   Genes: (c0766) or (c2936) or (c0177)

5. Glutamyl-tRNA reductase
   an L-glutamyl-[tRNAGlu] + NADPH + H+ → (S)-4-amino-5-oxopentanoate + NADP+ + a tRNAglu  (cytosol)
   Genes: c1668

6. Glutamate-1-semialdehyde 2,1-aminomutase
   (S)-4-amino-5-oxopentanoate → 5-aminolevulinate  (cytosol)
   Genes: c0189

7. Delta-aminolevulinic acid dehydratase
   2 5-aminolevulinate → porphobilinogen + H+ + 2 H2O  (cytosol)
   Genes: c0477

8. Porphobilinogen deaminase
   4 porphobilinogen + H2O → preuroporphyrinogen + 4 ammonium  (cytosol)
   Genes: c4724

9. Uroporphyrinogen-III synthase
   preuroporphyrinogen → uroporphyrinogen-III + H2O  (cytosol)
   Genes: c4723

10. Siroheme synthase
   S-adenosyl-L-methionine + uroporphyrinogen-III → S-adenosyl-L-homocysteine + H+ + precorrin-1  (cytosol)
   Genes: (c2197) or (c4722) or (c4144) or (c4263)

11. Putative uroporphyrin-III C-methyltransferase
   precorrin-1 + S-adenosyl-L-methionine → precorrin-2 + S-adenosyl-L-homocysteine  (cytosol)
   Genes: (c4722) or (c4144) or (c2197) or (c4263)

12. Flavodoxin 1
   2 cob(II)yrinate a,c-diamide-[corrinoid adenosyltranferase] + a [reduced flavoprotein] → 2 cob(I)yrinate a,c-diamide-[corrinoid adenosyltranferase] + an [oxidized flavoprotein] + 2 H+  (cytosol)
   Genes: c0771

13. ATP:riboflavin 5'-phosphotransferase
   riboflavin + ATP → FMN + ADP + H+  (cytosol)
   Genes: c0029

14. NAD(P)H-flavin reductase
   NAD(P)H + 2 H+ + FMN → NAD(P)+ + FMNH2  (cytosol)
   Genes: (c1080) or (c1144) or (c4791) or (c3323) or (c4636) or (c1894)